Water-water cycle in an organism or community that the file does not name (part 14 of 19)
Subsystem of Model Exported from COBRA Toolbox (emilpaulitz/PCM), a genome-scale metabolic model of an organism or community that the file does not name. It holds 8 reactions and 61 genes.

(continued) and ATTaz_0_1G59500 and ATTaz_0_1G70150 and ATTaz_0_2G13910 and ATTaz_0_2G29660 and ATTaz_0_2G29860 and ATTaz_0_3G30370 and ATTaz_0_3G46400 and ATTaz_0_4G14310 and AtCg00070 and AtCg00080 and AtCg00220 and AtCg00300 and AtCg00550 and AtCg00560 and AtCg00570 and AtCg00580 and AtCg00690 and AtCg00700) or (ATTaz_0_CG10050 and ATTaz_0_CG10250 and ATTaz_0_CG10360 and ATTaz_0_CG10570 and ATTaz_0_CG10990 and ATTaz_0_1G42060 and ATTaz_0_1G59500 and ATTaz_0_1G70150 and ATTaz_0_2G13910 and ATTaz_0_2G29660 and ATTaz_0_2G29860 and ATTaz_0_3G30370 and ATTaz_0_3G46400 and ATTaz_0_4G14310 and AtCg00070 and AtCg00080 and AtCg00220 and AtCg00300 and AtCg00550 and AtCg00560 and AtCg00570 and AtCg00580 and AtCg00690 and AtCg00700) or (ATTaz_0_CG10050 and ATTaz_0_CG10250 and ATTaz_0_CG10360 and ATTaz_0_CG10560 and ATTaz_0_CG11000 and ATTaz_0_1G42060 and ATTaz_0_1G59500 and ATTaz_0_1G70150 and ATTaz_0_2G13910 and ATTaz_0_2G29660 and ATTaz_0_2G29860 and ATTaz_0_3G30370 and ATTaz_0_3G46400 and ATTaz_0_4G14310 and AtCg00070 and AtCg00080 and AtCg00220 and AtCg00300 and AtCg00550 and AtCg00560 and AtCg00570 and AtCg00580 and AtCg00690 and AtCg00700) or (ATTaz_0_CG10190 and ATTaz_0_CG10250 and ATTaz_0_CG10360 and ATTaz_0_CG10700 and ATTaz_0_CG10710 and ATTaz_0_1G42060 and ATTaz_0_1G59500 and ATTaz_0_1G70150 and ATTaz_0_2G13910 and ATTaz_0_2G29660 and ATTaz_0_2G29860 and ATTaz_0_3G30370 and ATTaz_0_3G46400 and ATTaz_0_4G14310 and AtCg00070 and AtCg00080 and AtCg00220 and AtCg00300 and AtCg00550 and AtCg00560 and AtCg00570 and AtCg00580 and AtCg00690 and AtCg00700) or (ATTaz_0_CG10110 and ATTaz_0_CG10310 and ATTaz_0_CG10360 and ATTaz_0_CG10570 and ATTaz_0_CG10850 and ATTaz_0_1G42060 and ATTaz_0_1G59500 and ATTaz_0_1G70150 and ATTaz_0_2G13910 and ATTaz_0_2G29660 and ATTaz_0_2G29860 and ATTaz_0_3G30370 and ATTaz_0_3G46400 and ATTaz_0_4G14310 and AtCg00070 and AtCg00080 and AtCg00220 and AtCg00300 and AtCg00550 and AtCg00560 and AtCg00570 and AtCg00580 and AtCg00690 and AtCg00700) or (ATTaz_0_CG10110 and ATTaz_0_CG10310 and ATTaz_0_CG10360 and ATTaz_0_CG10560 and ATTaz_0_CG10860 and ATTaz_0_1G42060 and ATTaz_0_1G59500 and ATTaz_0_1G70150 and ATTaz_0_2G13910 and ATTaz_0_2G29660 and ATTaz_0_2G29860 and ATTaz_0_3G30370 and ATTaz_0_3G46400 and ATTaz_0_4G14310 and AtCg00070 and AtCg00080 and AtCg00220 and AtCg00300 and AtCg00550 and AtCg00560 and AtCg00570 and AtCg00580 and AtCg00690 and AtCg00700) or (ATTaz_0_CG10110 and ATTaz_0_CG10310 and ATTaz_0_CG10360 and ATTaz_0_CG10700 and ATTaz_0_CG10710 and ATTaz_0_1G42060 and ATTaz_0_1G59500 and ATTaz_0_1G70150 and ATTaz_0_2G13910 and ATTaz_0_2G29660 and ATTaz_0_2G29860 and ATTaz_0_3G30370 and ATTaz_0_3G46400 and ATTaz_0_4G14310 and AtCg00070 and AtCg00080 and AtCg00220 and AtCg00300 and AtCg00550 and AtCg00560 and AtCg00570 and AtCg00580 and AtCg00690 and AtCg00700) or (ATTaz_0_CG10110 and ATTaz_0_CG10250 and ATTaz_0_CG10360 and ATTaz_0_CG10570 and ATTaz_0_CG10850 and ATTaz_0_1G42060 and ATTaz_0_1G59500 and ATTaz_0_1G70150 and ATTaz_0_2G13910 and ATTaz_0_2G29660 and ATTaz_0_2G29860 and ATTaz_0_3G30370 and ATTaz_0_3G46400 and ATTaz_0_4G14310 and AtCg00070 and AtCg00080 and AtCg00220 and AtCg00300 and AtCg00550 and AtCg00560 and AtCg00570 and AtCg00580 and AtCg00690 and AtCg00700) or (ATTaz_0_CG10110 and ATTaz_0_CG10250 and ATTaz_0_CG10360 and ATTaz_0_CG10560 and ATTaz_0_CG10860 and ATTaz_0_1G42060 and ATTaz_0_1G59500 and ATTaz_0_1G70150 and ATTaz_0_2G13910 and ATTaz_0_2G29660 and ATTaz_0_2G29860 and ATTaz_0_3G30370 and ATTaz_0_3G46400 and ATTaz_0_4G14310 and AtCg00070 and AtCg00080 and AtCg00220 and AtCg00300 and AtCg00550 and AtCg00560 and AtCg00570 and AtCg00580 and AtCg00690 and AtCg00700) or (ATTaz_0_CG10050 and ATTaz_0_CG10310 and ATTaz_0_CG10360 and ATTaz_0_CG10570 and ATTaz_0_CG10850 and ATTaz_0_1G42060 and ATTaz_0_1G59500 and ATTaz_0_1G70150 and ATTaz_0_2G13910 and ATTaz_0_2G29660 and ATTaz_0_2G29860 and ATTaz_0_3G30370 and ATTaz_0_3G46400 and ATTaz_0_4G14310 and AtCg00070 and AtCg00080 and AtCg00220 and AtCg00300 and AtCg00550 and AtCg00560 and AtCg00570 and AtCg00580 and AtCg00690 and AtCg00700) or (ATTaz_0_CG10050 and ATTaz_0_CG10310 and ATTaz_0_CG10360 and ATTaz_0_CG10560 and ATTaz_0_CG10860 and ATTaz_0_1G42060 and ATTaz_0_1G59500 and ATTaz_0_1G70150 and ATTaz_0_2G13910 and ATTaz_0_2G29660 and ATTaz_0_2G29860 and ATTaz_0_3G30370 and ATTaz_0_3G46400 and ATTaz_0_4G14310 and AtCg00070 and AtCg00080 and AtCg00220 and AtCg00300 and AtCg00550 and AtCg00560 and AtCg00570 and AtCg00580 and AtCg00690 and AtCg00700) or (ATTaz_0_CG10190 and ATTaz_0_CG10310 and ATTaz_0_CG10360 and ATTaz_0_CG10570 and ATTaz_0_CG10700 and ATTaz_0_1G42060 and ATTaz_0_1G59500 and ATTaz_0_1G70150 and ATTaz_0_2G13910 and ATTaz_0_2G29660 and ATTaz_0_2G29860 and ATTaz_0_3G30370 and ATTaz_0_3G46400 and ATTaz_0_4G14310 and AtCg00070 and AtCg00080 and AtCg00220 and AtCg00300 and AtCg00550 and AtCg00560 and AtCg00570 and AtCg00580 and AtCg00690 and AtCg00700) or (ATTaz_0_CG10190 and ATTaz_0_CG10310 and ATTaz_0_CG10360 and ATTaz_0_CG10560 and ATTaz_0_CG10710 and ATTaz_0_1G42060 and ATTaz_0_1G59500 and ATTaz_0_1G70150 and ATTaz_0_2G13910 and ATTaz_0_2G29660 and ATTaz_0_2G29860 and ATTaz_0_3G30370 and ATTaz_0_3G46400 and ATTaz_0_4G14310 and AtCg00070 and AtCg00080 and AtCg00220 and AtCg00300 and AtCg00550 and AtCg00560 and AtCg00570 and AtCg00580 and AtCg00690 and AtCg00700) or (ATTaz_0_CG10110 and ATTaz_0_CG10250 and ATTaz_0_CG10360 and ATTaz_0_CG10700 and ATTaz_0_CG10710 and ATTaz_0_1G42060 and ATTaz_0_1G59500 and ATTaz_0_1G70150 and ATTaz_0_2G13910 and ATTaz_0_2G29660 and ATTaz_0_2G29860 and ATTaz_0_3G30370 and ATTaz_0_3G46400 and ATTaz_0_4G14310 and AtCg00070 and AtCg00080 and AtCg00220 and AtCg00300 and AtCg00550 and AtCg00560 and AtCg00570 and AtCg00580 and AtCg00690 and AtCg00700) or (ATTaz_0_CG10050 and ATTaz_0_CG10310 and ATTaz_0_CG10360 and ATTaz_0_CG10700 and ATTaz_0_CG10710 and ATTaz_0_1G42060 and ATTaz_0_1G59500 and ATTaz_0_1G70150 and ATTaz_0_2G13910 and ATTaz_0_2G29660 and ATTaz_0_2G29860 and ATTaz_0_3G30370 and ATTaz_0_3G46400 and ATTaz_0_4G14310 and AtCg00070 and AtCg00080 and AtCg00220 and AtCg00300 and AtCg00550 and AtCg00560 and AtCg00570 and AtCg00580 and AtCg00690 and AtCg00700) or (ATTaz_0_CG10050 and ATTaz_0_CG10250 and ATTaz_0_CG10360 and ATTaz_0_CG10570 and ATTaz_0_CG10850 and ATTaz_0_1G42060 and ATTaz_0_1G59500 and ATTaz_0_1G70150 and ATTaz_0_2G13910 and ATTaz_0_2G29660 and ATTaz_0_2G29860 and ATTaz_0_3G30370 and ATTaz_0_3G46400 and ATTaz_0_4G14310 and AtCg00070 and AtCg00080 and AtCg00220 and AtCg00300 and AtCg00550 and AtCg00560 and AtCg00570 and AtCg00580 and AtCg00690 and AtCg00700) or (ATTaz_0_CG10050 and ATTaz_0_CG10250 and ATTaz_0_CG10360 and ATTaz_0_CG10560 and ATTaz_0_CG10860 and ATTaz_0_1G42060 and ATTaz_0_1G59500 and ATTaz_0_1G70150 and ATTaz_0_2G13910 and ATTaz_0_2G29660 and ATTaz_0_2G29860 and ATTaz_0_3G30370 and ATTaz_0_3G46400 and ATTaz_0_4G14310 and AtCg00070 and AtCg00080 and AtCg00220 and AtCg00300 and AtCg00550 and AtCg00560 and AtCg00570 and AtCg00580 and AtCg00690 and AtCg00700) or (ATTaz_0_CG10190 and ATTaz_0_CG10250 and ATTaz_0_CG10360 and ATTaz_0_CG10570 and ATTaz_0_CG10700 and ATTaz_0_1G42060 and ATTaz_0_1G59500 and ATTaz_0_1G70150 and ATTaz_0_2G13910 and ATTaz_0_2G29660 and ATTaz_0_2G29860 and ATTaz_0_3G30370 and ATTaz_0_3G46400 and ATTaz_0_4G14310 and AtCg00070 and AtCg00080 and AtCg00220 and AtCg00300 and AtCg00550 and AtCg00560 and AtCg00570 and AtCg00580 and AtCg00690 and AtCg00700) or (ATTaz_0_CG10190 and ATTaz_0_CG10250 and ATTaz_0_CG10360 and ATTaz_0_CG10560 and ATTaz_0_CG10710 and ATTaz_0_1G42060 and ATTaz_0_1G59500 and ATTaz_0_1G70150 and ATTaz_0_2G13910 and ATTaz_0_2G29660 and ATTaz_0_2G29860 and ATTaz_0_3G30370 and ATTaz_0_3G46400 and ATTaz_0_4G14310 and AtCg00070 and AtCg00080 and AtCg00220 and AtCg00300 and AtCg00550 and AtCg00560 and AtCg00570 and AtCg00580 and AtCg00690 and AtCg00700) or (ATTaz_0_CG10050 and ATTaz_0_CG10250 and ATTaz_0_CG10360 and ATTaz_0_CG10700 and ATTaz_0_CG10710 and ATTaz_0_1G42060 and ATTaz_0_1G59500 and ATTaz_0_1G70150 and ATTaz_0_2G13910 and ATTaz_0_2G29660 and ATTaz_0_2G29860 and ATTaz_0_3G30370 and ATTaz_0_3G46400 and ATTaz_0_4G14310 and AtCg00070 and AtCg00080 and AtCg00220 and AtCg00300 and AtCg00550 and AtCg00560 and AtCg00570 and AtCg00580 and AtCg00690 and AtCg00700) or (ATTaz_0_CG10110 and ATTaz_0_CG10310 and ATTaz_0_CG10360 and ATTaz_0_CG10570 and ATTaz_0_CG10700 and ATTaz_0_1G42060 and ATTaz_0_1G59500 and ATTaz_0_1G70150 and ATTaz_0_2G13910 and ATTaz_0_2G29660 and ATTaz_0_2G29860 and ATTaz_0_3G30370 and ATTaz_0_3G46400 and ATTaz_0_4G14310 and AtCg00070 and AtCg00080 and AtCg00220 and AtCg00300 and AtCg00550 and AtCg00560 and AtCg00570 and AtCg00580 and AtCg00690 and AtCg00700) or (ATTaz_0_CG10110 and ATTaz_0_CG10310 and ATTaz_0_CG10360 and ATTaz_0_CG10560 and ATTaz_0_CG10710 and ATTaz_0_1G42060 and ATTaz_0_1G59500 and ATTaz_0_1G70150 and ATTaz_0_2G13910 and ATTaz_0_2G29660 and ATTaz_0_2G29860 and ATTaz_0_3G30370 and ATTaz_0_3G46400 and ATTaz_0_4G14310 and AtCg00070 and AtCg00080 and AtCg00220 and AtCg00300 and AtCg00550 and AtCg00560 and AtCg00570 and AtCg00580 and AtCg00690 and AtCg00700) or (ATTaz_0_CG10190 and ATTaz_0_CG10310 and ATTaz_0_CG10360 and ATTaz_0_CG10560 and ATTaz_0_CG10570 and ATTaz_0_1G42060 and ATTaz_0_1G59500 and ATTaz_0_1G70150 and ATTaz_0_2G13910 and ATTaz_0_2G29660 and ATTaz_0_2G29860 and ATTaz_0_3G30370 and ATTaz_0_3G46400 and ATTaz_0_4G14310 and AtCg00070 and AtCg00080 and AtCg00220 and AtCg00300 and AtCg00550 and AtCg00560 and AtCg00570 and AtCg00580 and AtCg00690 and AtCg00700) or (ATTaz_0_CG10110 and ATTaz_0_CG10250 and ATTaz_0_CG10360 and ATTaz_0_CG10570 and ATTaz_0_CG10700 and ATTaz_0_1G42060 and ATTaz_0_1G59500 and ATTaz_0_1G70150 and ATTaz_0_2G13910 and ATTaz_0_2G29660 and ATTaz_0_2G29860 and ATTaz_0_3G30370 and ATTaz_0_3G46400 and ATTaz_0_4G14310 and AtCg00070 and AtCg00080 and AtCg00220 and AtCg00300 and AtCg00550 and AtCg00560 and AtCg00570 and AtCg00580 and AtCg00690 and AtCg00700) or (ATTaz_0_CG10110 and ATTaz_0_CG10250 and ATTaz_0_CG10360 and ATTaz_0_CG10560 and ATTaz_0_CG10710 and ATTaz_0_1G42060 and ATTaz_0_1G59500 and ATTaz_0_1G70150 and ATTaz_0_2G13910 and ATTaz_0_2G29660 and ATTaz_0_2G29860 and ATTaz_0_3G30370 and ATTaz_0_3G46400 and ATTaz_0_4G14310 and AtCg00070 and AtCg00080 and AtCg00220 and AtCg00300 and AtCg00550 and AtCg00560 and AtCg00570 and AtCg00580 and AtCg00690 and AtCg00700) or (ATTaz_0_CG10050 and ATTaz_0_CG10310 and ATTaz_0_CG10360 and ATTaz_0_CG10570 and ATTaz_0_CG10700 and ATTaz_0_1G42060 and ATTaz_0_1G59500 and ATTaz_0_1G70150 and ATTaz_0_2G13910 and ATTaz_0_2G29660 and ATTaz_0_2G29860 and ATTaz_0_3G30370 and ATTaz_0_3G46400 and ATTaz_0_4G14310 and AtCg00070 and AtCg00080 and AtCg00220 and AtCg00300 and AtCg00550 and AtCg00560 and AtCg00570 and AtCg00580 and AtCg00690 and AtCg00700) or (ATTaz_0_CG10050 and ATTaz_0_CG10310 and ATTaz_0_CG10360 and ATTaz_0_CG10560 and ATTaz_0_CG10710 and ATTaz_0_1G42060 and ATTaz_0_1G59500 and ATTaz_0_1G70150 and ATTaz_0_2G13910 and ATTaz_0_2G29660 and ATTaz_0_2G29860 and ATTaz_0_3G30370 and ATTaz_0_3G46400 and ATTaz_0_4G14310 and AtCg00070 and AtCg00080 and AtCg00220 and AtCg00300 and AtCg00550 and AtCg00560 and AtCg00570 and AtCg00580 and AtCg00690 and AtCg00700) or (ATTaz_0_CG10190 and ATTaz_0_CG10250 and ATTaz_0_CG10360 and ATTaz_0_CG10560 and ATTaz_0_CG10570 and ATTaz_0_1G42060 and ATTaz_0_1G59500 and ATTaz_0_1G70150 and ATTaz_0_2G13910 and ATTaz_0_2G29660 and ATTaz_0_2G29860 and ATTaz_0_3G30370 and ATTaz_0_3G46400 and ATTaz_0_4G14310 and AtCg00070 and AtCg00080 and AtCg00220 and AtCg00300 and AtCg00550 and AtCg00560 and AtCg00570 and AtCg00580 and AtCg00690 and AtCg00700) or (ATTaz_0_CG10050 and ATTaz_0_CG10250 and ATTaz_0_CG10360 and ATTaz_0_CG10570 and ATTaz_0_CG10700 and ATTaz_0_1G42060 and ATTaz_0_1G59500 and ATTaz_0_1G70150 and ATTaz_0_2G13910 and ATTaz_0_2G29660 and ATTaz_0_2G29860 and ATTaz_0_3G30370 and ATTaz_0_3G46400 and ATTaz_0_4G14310 and AtCg00070 and AtCg00080 and AtCg00220 and AtCg00300 and AtCg00550 and AtCg00560 and AtCg00570 and AtCg00580 and AtCg00690 and AtCg00700) or (ATTaz_0_CG10050 and ATTaz_0_CG10250 and ATTaz_0_CG10360 and ATTaz_0_CG10560 and ATTaz_0_CG10710 and ATTaz_0_1G42060 and ATTaz_0_1G59500 and ATTaz_0_1G70150 and ATTaz_0_2G13910 and ATTaz_0_2G29660 and ATTaz_0_2G29860 and ATTaz_0_3G30370 and ATTaz_0_3G46400 and ATTaz_0_4G14310 and AtCg00070 and AtCg00080 and AtCg00220 and AtCg00300 and AtCg00550 and AtCg00560 and AtCg00570 and AtCg00580 and AtCg00690 and AtCg00700) or (ATTaz_0_CG10110 and ATTaz_0_CG10310 and ATTaz_0_CG10360 and ATTaz_0_CG10560 and ATTaz_0_CG10570 and ATTaz_0_1G42060 and ATTaz_0_1G59500 and ATTaz_0_1G70150 and ATTaz_0_2G13910 and ATTaz_0_2G29660 and ATTaz_0_2G29860 and ATTaz_0_3G30370 and ATTaz_0_3G46400 and ATTaz_0_4G14310 and AtCg00070 and AtCg00080 and AtCg00220 and AtCg00300 and AtCg00550 and AtCg00560 and AtCg00570 and AtCg00580 and AtCg00690 and AtCg00700) or (ATTaz_0_CG10110 and ATTaz_0_CG10250 and ATTaz_0_CG10360 and ATTaz_0_CG10560 and ATTaz_0_CG10570 and ATTaz_0_1G42060 and ATTaz_0_1G59500 and ATTaz_0_1G70150 and ATTaz_0_2G13910 and ATTaz_0_2G29660 and ATTaz_0_2G29860 and ATTaz_0_3G30370 and ATTaz_0_3G46400 and ATTaz_0_4G14310 and AtCg00070 and AtCg00080 and AtCg00220 and AtCg00300 and AtCg00550 and AtCg00560 and AtCg00570 and AtCg00580 and AtCg00690 and AtCg00700) or (ATTaz_0_CG10050 and ATTaz_0_CG10310 and ATTaz_0_CG10360 and ATTaz_0_CG10560 and ATTaz_0_CG10570 and ATTaz_0_1G42060 and ATTaz_0_1G59500 and ATTaz_0_1G70150 and ATTaz_0_2G13910 and ATTaz_0_2G29660 and ATTaz_0_2G29860 and ATTaz_0_3G30370 and ATTaz_0_3G46400 and ATTaz_0_4G14310 and AtCg00070 and AtCg00080 and AtCg00220 and AtCg00300 and AtCg00550 and AtCg00560 and AtCg00570 and AtCg00580 and AtCg00690 and AtCg00700) or (ATTaz_0_CG10050 and ATTaz_0_CG10250 and ATTaz_0_CG10360 and ATTaz_0_CG10560 and ATTaz_0_CG10570 and ATTaz_0_1G42060 and ATTaz_0_1G59500 and ATTaz_0_1G70150 and ATTaz_0_2G13910 and ATTaz_0_2G29660 and ATTaz_0_2G29860 and ATTaz_0_3G30370 and ATTaz_0_3G46400 and ATTaz_0_4G14310 and AtCg00070 and AtCg00080 and AtCg00220 and AtCg00300 and AtCg00550 and AtCg00560 and AtCg00570 and AtCg00580 and AtCg00690 and AtCg00700) or (ATTaz_0_CG10310 and ATTaz_0_CG10360 and ATTaz_0_CG10990 and ATTaz_0_CG11080 and ATTaz_0_CG11200 and ATTaz_0_1G15460 and ATTaz_0_1G42060 and ATTaz_0_1G59500 and ATTaz_0_1G70150 and ATTaz_0_2G13910 and ATTaz_0_2G29660 and ATTaz_0_3G30370 and ATTaz_0_3G46400 and ATTaz_0_4G28460 and AtCg00070 and AtCg00080 and AtCg00220 and AtCg00300 and AtCg00550 and AtCg00560 and AtCg00570 and AtCg00580 and AtCg00690 and AtCg00700) or (ATTaz_0_CG10250 and ATTaz_0_CG10360 and ATTaz_0_CG10990 and ATTaz_0_CG11080 and ATTaz_0_CG11200 and ATTaz_0_1G15460 and ATTaz_0_1G42060 and ATTaz_0_1G59500 and ATTaz_0_1G70150 and ATTaz_0_2G13910 and ATTaz_0_2G29660 and ATTaz_0_3G30370 and ATTaz_0_3G46400 and ATTaz_0_4G28460 and AtCg00070 and AtCg00080 and AtCg00220 and AtCg00300 and AtCg00550 and AtCg00560 and AtCg00570 and AtCg00580 and AtCg00690 and AtCg00700) or (ATTaz_0_CG10310 and ATTaz_0_CG10360 and ATTaz_0_CG10990 and ATTaz_0_CG11000 and ATTaz_0_CG11200 and ATTaz_0_1G15460 and ATTaz_0_1G42060 and ATTaz_0_1G59500 and ATTaz_0_1G70150 and ATTaz_0_2G13910 and ATTaz_0_2G29660 and ATTaz_0_3G30370 and ATTaz_0_3G46400 and ATTaz_0_4G28460 and AtCg00070 and AtCg00080 and AtCg00220 and AtCg00300 and AtCg00550 and AtCg00560 and AtCg00570 and AtCg00580 and AtCg00690 and AtCg00700) or (ATTaz_0_CG10310 and ATTaz_0_CG10360 and ATTaz_0_CG10850 and ATTaz_0_CG11080 and ATTaz_0_CG11200 and ATTaz_0_1G15460 and ATTaz_0_1G42060 and ATTaz_0_1G59500 and ATTaz_0_1G70150 and ATTaz_0_2G13910 and ATTaz_0_2G29660 and ATTaz_0_3G30370 and ATTaz_0_3G46400 and ATTaz_0_4G28460 and AtCg00070 and AtCg00080 and AtCg00220 and AtCg00300 and AtCg00550 and AtCg00560 and AtCg00570 and AtCg00580 and AtCg00690 and AtCg00700) or (ATTaz_0_CG10250 and ATTaz_0_CG10360 and ATTaz_0_CG10990 and ATTaz_0_CG11000 and ATTaz_0_CG11200 and ATTaz_0_1G15460 and ATTaz_0_1G42060 and ATTaz_0_1G59500 and ATTaz_0_1G70150 and ATTaz_0_2G13910 and ATTaz_0_2G29660 and ATTaz_0_3G30370 and ATTaz_0_3G46400 and ATTaz_0_4G28460 and AtCg00070 and AtCg00080 and AtCg00220 and AtCg00300 and AtCg00550 and AtCg00560 and AtCg00570 and AtCg00580 and AtCg00690 and AtCg00700) or (ATTaz_0_CG10250 and ATTaz_0_CG10360 and ATTaz_0_CG10850 and ATTaz_0_CG11080 and ATTaz_0_CG11200 and ATTaz_0_1G15460 and ATTaz_0_1G42060 and ATTaz_0_1G59500 and ATTaz_0_1G70150 and ATTaz_0_2G13910 and ATTaz_0_2G29660 and ATTaz_0_3G30370 and ATTaz_0_3G46400 and ATTaz_0_4G28460 and AtCg00070 and AtCg00080 and AtCg00220 and AtCg00300 and AtCg00550 and AtCg00560 and AtCg00570 and AtCg00580 and AtCg00690 and AtCg00700) or (ATTaz_0_CG10310 and ATTaz_0_CG10360 and ATTaz_0_CG10860 and ATTaz_0_CG10990 and ATTaz_0_CG11200 and ATTaz_0_1G15460 and ATTaz_0_1G42060 and ATTaz_0_1G59500 and ATTaz_0_1G70150 and ATTaz_0_2G13910 and ATTaz_0_2G29660 and ATTaz_0_3G30370 and ATTaz_0_3G46400 and ATTaz_0_4G28460 and AtCg00070 and AtCg00080 and AtCg00220 and AtCg00300 and AtCg00550 and AtCg00560 and AtCg00570 and AtCg00580 and AtCg00690 and AtCg00700) or (ATTaz_0_CG10310 and ATTaz_0_CG10360 and ATTaz_0_CG10850 and ATTaz_0_CG11000 and ATTaz_0_CG11200 and ATTaz_0_1G15460 and ATTaz_0_1G42060 and ATTaz_0_1G59500 and ATTaz_0_1G70150 and ATTaz_0_2G13910 and ATTaz_0_2G29660 and ATTaz_0_3G30370 and ATTaz_0_3G46400 and ATTaz_0_4G28460 and AtCg00070 and AtCg00080 and AtCg00220 and AtCg00300 and AtCg00550 and AtCg00560 and AtCg00570 and AtCg00580 and AtCg00690 and AtCg00700) or (ATTaz_0_CG10250 and ATTaz_0_CG10360 and ATTaz_0_CG10860 and ATTaz_0_CG10990 and ATTaz_0_CG11200 and ATTaz_0_1G15460 and ATTaz_0_1G42060 and ATTaz_0_1G59500 and ATTaz_0_1G70150 and ATTaz_0_2G13910 and ATTaz_0_2G29660 and ATTaz_0_3G30370 and ATTaz_0_3G46400 and ATTaz_0_4G28460 and AtCg00070 and AtCg00080 and AtCg00220 and AtCg00300 and AtCg00550 and AtCg00560 and AtCg00570 and AtCg00580 and AtCg00690 and AtCg00700) or (ATTaz_0_CG10250 and ATTaz_0_CG10360 and ATTaz_0_CG10850 and ATTaz_0_CG11000 and ATTaz_0_CG11200 and ATTaz_0_1G15460 and ATTaz_0_1G42060 and ATTaz_0_1G59500 and ATTaz_0_1G70150 and ATTaz_0_2G13910 and ATTaz_0_2G29660 and ATTaz_0_3G30370 and ATTaz_0_3G46400 and ATTaz_0_4G28460 and AtCg00070 and AtCg00080 and AtCg00220 and AtCg00300 and AtCg00550 and AtCg00560 and AtCg00570 and AtCg00580 and AtCg00690 and AtCg00700) or (ATTaz_0_CG10310 and ATTaz_0_CG10360 and ATTaz_0_CG10700 and ATTaz_0_CG11080 and ATTaz_0_CG11200 and ATTaz_0_1G15460 and ATTaz_0_1G42060 and ATTaz_0_1G59500 and ATTaz_0_1G70150 and ATTaz_0_2G13910 and ATTaz_0_2G29660 and ATTaz_0_3G30370 and ATTaz_0_3G46400 and ATTaz_0_4G28460 and AtCg00070 and AtCg00080 and AtCg00220 and AtCg00300 and AtCg00550 and AtCg00560 and AtCg00570 and AtCg00580 and AtCg00690 and AtCg00700) or (ATTaz_0_CG10250 and ATTaz_0_CG10360 and ATTaz_0_CG10700 and ATTaz_0_CG11080 and ATTaz_0_CG11200 and ATTaz_0_1G15460 and ATTaz_0_1G42060 and ATTaz_0_1G59500 and ATTaz_0_1G70150 and ATTaz_0_2G13910 and ATTaz_0_2G29660 and ATTaz_0_3G30370 and ATTaz_0_3G46400 and ATTaz_0_4G28460 and AtCg00070 and AtCg00080 and AtCg00220 and AtCg00300 and AtCg00550 and AtCg00560 and AtCg00570 and AtCg00580 and AtCg00690 and AtCg00700) or (ATTaz_0_CG10310 and ATTaz_0_CG10360 and ATTaz_0_CG10850 and ATTaz_0_CG10860 and ATTaz_0_CG11200 and ATTaz_0_1G15460 and ATTaz_0_1G42060 and ATTaz_0_1G59500 and ATTaz_0_1G70150 and ATTaz_0_2G13910 and ATTaz_0_2G29660 and ATTaz_0_3G30370 and ATTaz_0_3G46400 and ATTaz_0_4G28460 and AtCg00070 and AtCg00080 and AtCg00220 and AtCg00300 and AtCg00550 and AtCg00560 and AtCg00570 and AtCg00580 and AtCg00690 and AtCg00700) or (ATTaz_0_CG10310 and ATTaz_0_CG10360 and ATTaz_0_CG10710 and ATTaz_0_CG10990 and ATTaz_0_CG11200 and ATTaz_0_1G15460 and ATTaz_0_1G42060 and ATTaz_0_1G59500 and ATTaz_0_1G70150 and ATTaz_0_2G13910 and ATTaz_0_2G29660 and ATTaz_0_3G30370 and ATTaz_0_3G46400 and ATTaz_0_4G28460 and AtCg00070 and AtCg00080 and AtCg00220 and AtCg00300 and AtCg00550 and AtCg00560 and AtCg00570 and AtCg00580 and AtCg00690 and AtCg00700) or (ATTaz_0_CG10310 and ATTaz_0_CG10360 and ATTaz_0_CG10700 and ATTaz_0_CG11000 and ATTaz_0_CG11200 and ATTaz_0_1G15460 and ATTaz_0_1G42060 and ATTaz_0_1G59500 and ATTaz_0_1G70150 and ATTaz_0_2G13910 and ATTaz_0_2G29660 and ATTaz_0_3G30370 and ATTaz_0_3G46400 and ATTaz_0_4G28460 and AtCg00070 and AtCg00080 and AtCg00220 and AtCg00300 and AtCg00550 and AtCg00560 and AtCg00570 and AtCg00580 and AtCg00690 and AtCg00700) or (ATTaz_0_CG10250 and ATTaz_0_CG10360 and ATTaz_0_CG10850 and ATTaz_0_CG10860 and ATTaz_0_CG11200 and ATTaz_0_1G15460 and ATTaz_0_1G42060 and ATTaz_0_1G59500 and ATTaz_0_1G70150 and ATTaz_0_2G13910 and ATTaz_0_2G29660 and ATTaz_0_3G30370 and ATTaz_0_3G46400 and ATTaz_0_4G28460 and AtCg00070 and AtCg00080 and AtCg00220 and AtCg00300 and AtCg00550 and AtCg00560 and AtCg00570 and AtCg00580 and AtCg00690 and AtCg00700) or (ATTaz_0_CG10310 and ATTaz_0_CG10360 and ATTaz_0_CG10560 and ATTaz_0_CG11080 and ATTaz_0_CG11200 and ATTaz_0_1G15460 and ATTaz_0_1G42060 and ATTaz_0_1G59500 and ATTaz_0_1G70150 and ATTaz_0_2G13910 and ATTaz_0_2G29660 and ATTaz_0_3G30370 and ATTaz_0_3G46400 and ATTaz_0_4G28460 and AtCg00070 and AtCg00080 and AtCg00220 and AtCg00300 and AtCg00550 and AtCg00560 and AtCg00570 and AtCg00580 and AtCg00690 and AtCg00700) or (ATTaz_0_CG10250 and ATTaz_0_CG10360 and ATTaz_0_CG10710 and ATTaz_0_CG10990 and ATTaz_0_CG11200 and ATTaz_0_1G15460 and ATTaz_0_1G42060 and ATTaz_0_1G59500 and ATTaz_0_1G70150 and ATTaz_0_2G13910 and ATTaz_0_2G29660 and ATTaz_0_3G30370 and ATTaz_0_3G46400 and ATTaz_0_4G28460 and AtCg00070 and AtCg00080 and AtCg00220 and AtCg00300 and AtCg00550 and AtCg00560 and AtCg00570 and AtCg00580 and AtCg00690 and AtCg00700) or (ATTaz_0_CG10250 and ATTaz_0_CG10360 and ATTaz_0_CG10700 and ATTaz_0_CG11000 and ATTaz_0_CG11200 and ATTaz_0_1G15460 and ATTaz_0_1G42060 and ATTaz_0_1G59500 and ATTaz_0_1G70150 and ATTaz_0_2G13910 and ATTaz_0_2G29660 and ATTaz_0_3G30370 and ATTaz_0_3G46400 and ATTaz_0_4G28460 and AtCg00070 and AtCg00080 and AtCg00220 and AtCg00300 and AtCg00550 and AtCg00560 and AtCg00570 and AtCg00580 and AtCg00690 and AtCg00700) or (ATTaz_0_CG10250 and ATTaz_0_CG10360 and ATTaz_0_CG10560 and ATTaz_0_CG11080 and ATTaz_0_CG11200 and ATTaz_0_1G15460 and ATTaz_0_1G42060 and ATTaz_0_1G59500 and ATTaz_0_1G70150 and ATTaz_0_2G13910 and ATTaz_0_2G29660 and ATTaz_0_3G30370 and ATTaz_0_3G46400 and ATTaz_0_4G28460 and AtCg00070 and AtCg00080 and AtCg00220 and AtCg00300 and AtCg00550 and AtCg00560 and AtCg00570 and AtCg00580 and AtCg00690 and AtCg00700) or (ATTaz_0_CG10310 and ATTaz_0_CG10360 and ATTaz_0_CG10710 and ATTaz_0_CG10850 and ATTaz_0_CG11200 and ATTaz_0_1G15460 and ATTaz_0_1G42060 and ATTaz_0_1G59500 and ATTaz_0_1G70150 and ATTaz_0_2G13910 and ATTaz_0_2G29660 and ATTaz_0_3G30370 and ATTaz_0_3G46400 and ATTaz_0_4G28460 and AtCg00070 and AtCg00080 and AtCg00220 and AtCg00300 and AtCg00550 and AtCg00560 and AtCg00570 and AtCg00580 and AtCg00690 and AtCg00700) or (ATTaz_0_CG10310 and ATTaz_0_CG10360 and ATTaz_0_CG10700 and ATTaz_0_CG10860 and ATTaz_0_CG11200 and ATTaz_0_1G15460 and ATTaz_0_1G42060 and ATTaz_0_1G59500 and ATTaz_0_1G70150 and ATTaz_0_2G13910 and ATTaz_0_2G29660 and ATTaz_0_3G30370 and ATTaz_0_3G46400 and ATTaz_0_4G28460 and AtCg00070 and AtCg00080 and AtCg00220 and AtCg00300 and AtCg00550 and AtCg00560 and AtCg00570 and AtCg00580 and AtCg00690 and AtCg00700) or (ATTaz_0_CG10310 and ATTaz_0_CG10360 and ATTaz_0_CG10570 and ATTaz_0_CG10990 and ATTaz_0_CG11200 and ATTaz_0_1G15460 and ATTaz_0_1G42060 and ATTaz_0_1G59500 and ATTaz_0_1G70150 and ATTaz_0_2G13910 and ATTaz_0_2G29660 and ATTaz_0_3G30370 and ATTaz_0_3G46400 and ATTaz_0_4G28460 and AtCg00070 and AtCg00080 and AtCg00220 and AtCg00300 and AtCg00550 and AtCg00560 and AtCg00570 and AtCg00580 and AtCg00690 and AtCg00700) or (ATTaz_0_CG10310 and ATTaz_0_CG10360 and ATTaz_0_CG10560 and ATTaz_0_CG11000 and ATTaz_0_CG11200 and ATTaz_0_1G15460 and ATTaz_0_1G42060 and ATTaz_0_1G59500 and ATTaz_0_1G70150 and ATTaz_0_2G13910 and ATTaz_0_2G29660 and ATTaz_0_3G30370 and ATTaz_0_3G46400 and ATTaz_0_4G28460 and AtCg00070 and AtCg00080 and AtCg00220 and AtCg00300 and AtCg00550 and AtCg00560 and AtCg00570 and AtCg00580 and AtCg00690 and AtCg00700) or (ATTaz_0_CG10250 and ATTaz_0_CG10360 and ATTaz_0_CG10710 and ATTaz_0_CG10850 and ATTaz_0_CG11200 and ATTaz_0_1G15460 and ATTaz_0_1G42060 and ATTaz_0_1G59500 and ATTaz_0_1G70150 and ATTaz_0_2G13910 and ATTaz_0_2G29660 and ATTaz_0_3G30370 and ATTaz_0_3G46400 and ATTaz_0_4G28460 and AtCg00070 and AtCg00080 and AtCg00220 and AtCg00300 and AtCg00550 and AtCg00560 and AtCg00570 and AtCg00580 and AtCg00690 and AtCg00700) or (ATTaz_0_CG10250 and ATTaz_0_CG10360 and ATTaz_0_CG10700 and ATTaz_0_CG10860 and ATTaz_0_CG11200 and ATTaz_0_1G15460 and ATTaz_0_1G42060 and ATTaz_0_1G59500 and ATTaz_0_1G70150 and ATTaz_0_2G13910 and ATTaz_0_2G29660 and ATTaz_0_3G30370 and ATTaz_0_3G46400 and ATTaz_0_4G28460 and AtCg00070 and AtCg00080 and AtCg00220 and AtCg00300 and AtCg00550 and AtCg00560 and AtCg00570 and AtCg00580 and AtCg00690 and AtCg00700) or (ATTaz_0_CG10250 and ATTaz_0_CG10360 and ATTaz_0_CG10570 and ATTaz_0_CG10990 and ATTaz_0_CG11200 and ATTaz_0_1G15460 and ATTaz_0_1G42060 and ATTaz_0_1G59500 and ATTaz_0_1G70150 and ATTaz_0_2G13910 and ATTaz_0_2G29660 and ATTaz_0_3G30370 and ATTaz_0_3G46400 and ATTaz_0_4G28460 and AtCg00070 and AtCg00080 and AtCg00220 and AtCg00300 and AtCg00550 and AtCg00560 and AtCg00570 and AtCg00580 and AtCg00690 and AtCg00700) or (ATTaz_0_CG10250 and ATTaz_0_CG10360 and ATTaz_0_CG10560 and ATTaz_0_CG11000 and ATTaz_0_CG11200 and ATTaz_0_1G15460 and ATTaz_0_1G42060 and ATTaz_0_1G59500 and ATTaz_0_1G70150 and ATTaz_0_2G13910 and ATTaz_0_2G29660 and ATTaz_0_3G30370 and ATTaz_0_3G46400 and ATTaz_0_4G28460 and AtCg00070 and AtCg00080 and AtCg00220 and AtCg00300 and AtCg00550 and AtCg00560 and AtCg00570 and AtCg00580 and AtCg00690 and AtCg00700) or (ATTaz_0_CG10310 and ATTaz_0_CG10360 and ATTaz_0_CG10570 and ATTaz_0_CG10850 and ATTaz_0_CG11200 and ATTaz_0_1G15460 and ATTaz_0_1G42060 and ATTaz_0_1G59500 and ATTaz_0_1G70150 and ATTaz_0_2G13910 and ATTaz_0_2G29660 and ATTaz_0_3G30370 and ATTaz_0_3G46400 and ATTaz_0_4G28460 and AtCg00070 and AtCg00080 and AtCg00220 and AtCg00300 and AtCg00550 and AtCg00560 and AtCg00570 and AtCg00580 and AtCg00690 and AtCg00700) or (ATTaz_0_CG10310 and ATTaz_0_CG10360 and ATTaz_0_CG10560 and ATTaz_0_CG10860 and ATTaz_0_CG11200 and ATTaz_0_1G15460 and ATTaz_0_1G42060 and ATTaz_0_1G59500 and ATTaz_0_1G70150 and ATTaz_0_2G13910 and ATTaz_0_2G29660 and ATTaz_0_3G30370 and ATTaz_0_3G46400 and ATTaz_0_4G28460 and AtCg00070 and AtCg00080 and AtCg00220 and AtCg00300 and AtCg00550 and AtCg00560 and AtCg00570 and AtCg00580 and AtCg00690 and AtCg00700) or (ATTaz_0_CG10310 and ATTaz_0_CG10360 and ATTaz_0_CG10700 and ATTaz_0_CG10710 and ATTaz_0_CG11200 and ATTaz_0_1G15460 and ATTaz_0_1G42060 and ATTaz_0_1G59500 and ATTaz_0_1G70150 and ATTaz_0_2G13910 and ATTaz_0_2G29660 and ATTaz_0_3G30370 and ATTaz_0_3G46400 and ATTaz_0_4G28460 and AtCg00070 and AtCg00080 and AtCg00220 and AtCg00300 and AtCg00550 and AtCg00560 and AtCg00570 and AtCg00580 and AtCg00690 and AtCg00700) or (ATTaz_0_CG10250 and ATTaz_0_CG10360 and ATTaz_0_CG10570 and ATTaz_0_CG10850 and ATTaz_0_CG11200 and ATTaz_0_1G15460 and ATTaz_0_1G42060 and ATTaz_0_1G59500 and ATTaz_0_1G70150 and ATTaz_0_2G13910 and ATTaz_0_2G29660 and ATTaz_0_3G30370 and ATTaz_0_3G46400 and ATTaz_0_4G28460 and AtCg00070 and AtCg00080 and AtCg00220 and AtCg00300 and AtCg00550 and AtCg00560 and AtCg00570 and AtCg00580 and AtCg00690 and AtCg00700) or (ATTaz_0_CG10250 and ATTaz_0_CG10360 and ATTaz_0_CG10560 and ATTaz_0_CG10860 and ATTaz_0_CG11200 and ATTaz_0_1G15460 and ATTaz_0_1G42060 and ATTaz_0_1G59500 and ATTaz_0_1G70150 and ATTaz_0_2G13910 and ATTaz_0_2G29660 and ATTaz_0_3G30370 and ATTaz_0_3G46400 and ATTaz_0_4G28460 and AtCg00070 and AtCg00080 and AtCg00220 and AtCg00300 and AtCg00550 and AtCg00560 and AtCg00570 and AtCg00580 and AtCg00690 and AtCg00700) or (ATTaz_0_CG10250 and ATTaz_0_CG10360 and ATTaz_0_CG10700 and ATTaz_0_CG10710 and ATTaz_0_CG11200 and ATTaz_0_1G15460 and ATTaz_0_1G42060 and ATTaz_0_1G59500 and ATTaz_0_1G70150 and ATTaz_0_2G13910 and ATTaz_0_2G29660 and ATTaz_0_3G30370 and ATTaz_0_3G46400 and ATTaz_0_4G28460 and AtCg00070 and AtCg00080 and AtCg00220 and AtCg00300 and AtCg00550 and AtCg00560 and AtCg00570 and AtCg00580 and AtCg00690 and AtCg00700) or (ATTaz_0_CG10310 and ATTaz_0_CG10360 and ATTaz_0_CG10570 and ATTaz_0_CG10700 and ATTaz_0_CG11200 and ATTaz_0_1G15460 and ATTaz_0_1G42060 and ATTaz_0_1G59500 and ATTaz_0_1G70150 and ATTaz_0_2G13910 and ATTaz_0_2G29660 and ATTaz_0_3G30370 and ATTaz_0_3G46400 and ATTaz_0_4G28460 and AtCg00070 and AtCg00080 and AtCg00220 and AtCg00300 and AtCg00550 and AtCg00560 and AtCg00570 and AtCg00580 and AtCg00690 and AtCg00700) or (ATTaz_0_CG10310 and ATTaz_0_CG10360 and ATTaz_0_CG10560 and ATTaz_0_CG10710 and ATTaz_0_CG11200 and ATTaz_0_1G15460 and ATTaz_0_1G42060 and ATTaz_0_1G59500 and ATTaz_0_1G70150 and ATTaz_0_2G13910 and ATTaz_0_2G29660 and ATTaz_0_3G30370 and ATTaz_0_3G46400 and ATTaz_0_4G28460 and AtCg00070 and AtCg00080 and AtCg00220 and AtCg00300 and AtCg00550 and AtCg00560 and AtCg00570 and AtCg00580 and AtCg00690 and AtCg00700) or (ATTaz_0_CG10250 and ATTaz_0_CG10360 and ATTaz_0_CG10570 and ATTaz_0_CG10700 and ATTaz_0_CG11200 and ATTaz_0_1G15460 and ATTaz_0_1G42060 and ATTaz_0_1G59500 and ATTaz_0_1G70150 and ATTaz_0_2G13910 and ATTaz_0_2G29660 and ATTaz_0_3G30370 and ATTaz_0_3G46400 and ATTaz_0_4G28460 and AtCg00070 and AtCg00080 and AtCg00220 and AtCg00300 and AtCg00550 and AtCg00560 and AtCg00570 and AtCg00580 and AtCg00690 and AtCg00700) or (ATTaz_0_CG10250 and ATTaz_0_CG10360 and ATTaz_0_CG10560 and ATTaz_0_CG10710 and ATTaz_0_CG11200 and ATTaz_0_1G15460 and ATTaz_0_1G42060 and ATTaz_0_1G59500 and ATTaz_0_1G70150 and ATTaz_0_2G13910 and